1-Acyl-sn-glycero-3-phosphoethanolamine (N-C16:0) metabolism (SMP0702712)

Organism: Halanaerobium hydrogeniformans
Category: Metabolite Pathway / Metabolic
Propagated by homology from SMP0653487

Description:
The metabolism of 1-Acyl-sn-glycero-3-phosphoethanolamine compounds represents a tightly coordinated sequence of biosynthetic and degradative processes that connect lipid metabolism with central carbon pathways such as glycolysis. The pathway typically begins with the formation of glycerol 3-phosphate, generated through the NADPH-dependent reduction of dihydroxyacetone phosphate (DHAP) by glycerol-3-phosphate dehydrogenase, linking the lipid pathway to glycolytic intermediates. This glycerol 3-phosphate then serves as a foundational scaffold for phospholipid biosynthesis. In the first acylation step, glycerol-3-phosphate acyltransferase transfers an acyl group from a corresponding acyl-CoA (such as lauroyl-, myristoyl-, or palmitoyl-CoA) to the sn-1 position, producing a lysophosphatidic acid (LysoPA) species. A second acyl chain, typically unsaturated, is added at the sn-2 position by 1-acylglycerol-3-phosphate O-acyltransferase, forming a fully acylated phosphatidic acid (PA). This PA is then activated by CDP-diglyceride synthetase using cytidine triphosphate (CTP) to yield CDP-diacylglycerol (CDP-DG), a key intermediate in the biosynthesis of phospholipids. Through the action of phosphatidylserine synthase, L-serine is incorporated to form phosphatidylserine (PS), which is subsequently decarboxylated by phosphatidylserine decarboxylase to produce phosphatidylethanolamine (PE). This PE can then undergo N-acylation of its ethanolamine headgroup, catalyzed by phospholipase A1, which transfers an additional acyl group (often saturated) from an acyl-CoA to form 1-Acyl-sn-glycero-3-phosphoethanolamine (N-acyl-PE). At this point, the N-acyl-PE molecule may function as a membrane-associated signaling or structural lipid. However, it can also be routed back into central metabolism. Glycerophosphoryl diester phosphodiesterase hydrolyzes the compound to yield 1-acyl-sn-glycerol 3-phosphate, ethanolamine, and a proton. The liberated ethanolamine is further catabolized by ethanolamine ammonia-lyase, which converts it into acetaldehyde and ammonia. Acetaldehyde is then oxidized by acetaldehyde dehydrogenase in the presence of NAD⁺ and Coenzyme A to form acetyl-CoA, a core metabolic intermediate that feeds directly into the TCA cycle or glycolysis via the acetyl-CoA.